One subsystem of Path2Models BMID000000140478, a genome-scale metabolic model of Coxiella burnetii (strain RSA 331 / Henzerling II): 10 reactions and 2 genes.
The model assigns no subsystems; reactions are grouped by the KEGG pathway of their KEGG reaction, so a group may be only a fragment of its pathway. Arrows are two-way because the pipeline did not curate directions.

- ATP + 5-phosphoribosyl diphosphate <-> diphosphate(3-) + 1-(5-phospho-D-ribosyl)-ATP in the intracellular. 1-(5-phospho-D-ribosyl)-ATP:diphosphate phospho-alpha-D-ribosyl-transferase (EC 2.4.2.17), no gene assigned.
- H(+) + diphosphate(3-) + 1-(5-phosphoribosyl)-5'-AMP <-> 1-(5-phospho-D-ribosyl)-ATP + H2O in the intracellular. Phosphoribosyl-ATP pyrophosphohydrolase (EC 3.6.1.31), no gene assigned.
- 1-(5-phospho-D-ribosyl)-5-[(5-phospho-D-ribosylamino)methylideneamino]imidazole-4-carboxamide(4-) <-> 1-(5-phosphoribosyl)-5'-AMP + H2O in the intracellular. 1-(5-phospho-D-ribosyl)-AMP 1,6-hydrolase (EC 3.5.4.19), no gene assigned.
- 1-(5-phospho-D-ribosyl)-5-[(5-phospho-D-ribosylamino)methylideneamino]imidazole-4-carboxamide(4-) <-> 5-[(5-phospho-1-deoxy-D-ribulos-1-ylimino)methylamino]-1-(5-phospho-D-ribosyl)imidazole-4-carboxamide in the intracellular. N-(5'-Phospho-D-ribosylformimino)-5-amino-1- (5''-phospho-D-ribosyl)-4-imidazolecarboxamide ketol-isomerase (EC 5.3.1.16), no gene assigned.
- H(+) + D-erythro-1-(imidazol-4-yl)glycerol 3-phosphate(2-) + 5-amino-1-(5-phospho-D-ribosyl)imidazole-4-carboxamide(2-) + L-glutamate <-> 5-[(5-phospho-1-deoxy-D-ribulos-1-ylimino)methylamino]-1-(5-phospho-D-ribosyl)imidazole-4-carboxamide + L-glutamine zwitterion in the intracellular. R04558 (EC 2.4.2.-, 4.1.3.-), no gene assigned.
- 3-(imidazol-4-yl)-2-oxopropyl phosphate(2-) + H2O <-> D-erythro-1-(imidazol-4-yl)glycerol 3-phosphate(2-) in the intracellular. D-erythro-1-(Imidazol-4-yl)glycerol 3-phosphate hydro-lyase (EC 4.2.1.19), encoded by MetaCyc_GI0X_798_MONOMER.
- 3-(imidazol-4-yl)-2-oxopropyl phosphate(2-) + L-glutamate <-> L-histidinol phosphate(1-) + 2-oxoglutarate in the intracellular. 5-Amino-2-oxopentanoate:2-oxoglutarate aminotransferase (EC 2.6.1.9), encoded by MetaCyc_GI0X_635_MONOMER.
- L-histidinol(1+) + phosphate <-> L-histidinol phosphate(1-) + H2O in the intracellular. L-Histidinol-phosphate phosphohydrolase (EC 3.1.3.15), encoded by MetaCyc_GI0X_798_MONOMER.
- H(+) + NADH(2-) + L-histidinal <-> L-histidinol(1+) + NAD(+) in the intracellular. L-Histidinol:NAD+ oxidoreductase (EC 1.1.1.23), no gene assigned.
- H2O + L-histidinal + NAD(+) <-> 2 H(+) + NADH(2-) + L-histidine zwitterion in the intracellular. L-histidinal:NAD+ oxidoreductase (EC 1.1.1.23), no gene assigned.

Subsystem: Histidine metabolism